One subsystem of AGORA2 Escherichia coli 2854350, a genome-scale metabolic model of Escherichia coli 2854350, version 2.01: 33 reactions and 37 genes.

1. 3-hydroxycinnamate hydroxylase, EC 1.14.13.-
   3-hydroxycinnamic acid + H+ + NADH + O2 -> 2,3-dihydroxicinnamic acid + H2O + NAD+  (cytosol)
   Genes: EC2854350_RS03025

2. 2,3-dihydroxycinnamate 1,2-dioxygenase, EC 1.13.11.16
   2,3-dihydroxicinnamic acid + O2 -> H+ + 2-hydroxy-6-ketononatrienedioate  (cytosol)
   Genes: EC2854350_RS03030

3. 2-hydroxy-6-ketononotrienedioate hydrolase, EC 3.7.1.14
   H2O + 2-hydroxy-6-ketononatrienedioate -> Fumarate + H+ + 2-Oxopent-4-enoate  (cytosol)
   Genes: EC2854350_RS03035

4. 2-oxopent-4-enoate hydratase, EC 4.2.1.80
   H2O + 2-Oxopent-4-enoate -> 4-Hydroxy-2-oxopentanoate  (cytosol)
   Genes: WP_000160720.1 or EC2854350_RS03040

5. 4-hydroxy-2-oxopentanoate aldolase, EC 4.1.3.39
   4-Hydroxy-2-oxopentanoate -> Acetaldehyde + Pyruvate  (cytosol)
   Genes: (WP_001013499.1 or EC2854350_RS03050) or (WP_001013499.1 or EC2854350_RS03050)

6. 3-(3-hydroxy-phenyl)propionate hydroxylase, EC 1.14.13.-
   3-(3-hydroxy-phenyl)propionate + H+ + NADH + O2 -> 3-(2,3-Dihydroxyphenyl)propanoate + H2O + NAD+  (cytosol)
   Genes: EC2854350_RS03025

7. 2,3-dihydroxypheylpropionate 1,2-dioxygenase, EC 1.13.11.16
   3-(2,3-Dihydroxyphenyl)propanoate + O2 -> H+ + 2-Hydroxy-6-oxonona-2,4-diene-1,9-dioate  (cytosol)
   Genes: EC2854350_RS03030

8. 2-hydroxy-6-ketonona-2,4-dienedioic acid hydrolase, EC 3.7.1.-
   H2O + 2-Hydroxy-6-oxonona-2,4-diene-1,9-dioate -> H+ + 2-Oxopent-4-enoate + Succinate  (cytosol)
   Genes: EC2854350_RS03035

9. Cinnamate dioxygenase, EC 1.14.12.19, 1.14.12.-
   trans-Cinnamate + H+ + NADH + O2 -> cis-3-(3-carboxyethenyl)-3,5-cyclohexadiene-1,2-diol + NAD+  (cytosol)
   Genes: EC2854350_RS15685 or EC2854350_RS15690

10. 2,3-dihydroxycinnamate dehydrogenase, EC 1.3.1.87
   cis-3-(3-carboxyethenyl)-3,5-cyclohexadiene-1,2-diol + NAD+ -> 2,3-dihydroxicinnamic acid + H+ + NADH  (cytosol)
   Genes: EC2854350_RS15700

11. 3-deoxy-D-arabino-heptulosonate 7-phosphate synthetase, EC 4.1.2.15
   D-Erythrose 4-phosphate + H2O + Phosphoenolpyruvate -> 2-Dehydro-3-deoxy-D-arabino-heptonate 7-phosphate + phosphate  (cytosol)
   Genes: unknown gene and (EC2854350_RS11310 or EC2854350_RS05600 or EC2854350_RS16040) and unknown gene

12. 3-dehydroquinate synthase, EC 4.2.3.4
   2-Dehydro-3-deoxy-D-arabino-heptonate 7-phosphate -> 3-Dehydroquinate + phosphate  (cytosol)
   Genes: EC2854350_RS19990 or WP_000439846.1

13. 3-dehydroquinate dehydratase, irreversible, EC 4.2.1.10
   3-Dehydroquinate -> 3-Dehydroshikimate + H2O  (cytosol)
   Genes: EC2854350_RS11245

14. shikimate dehydrogenase, EC 1.1.1.25
   3-Dehydroshikimate + H+ + NADPH <-> NADP+ + Shikimate  (cytosol)
   Genes: EC2854350_RS00475 or EC2854350_RS11240 or WP_000451211.1 or WP_001465391.1

15. shikimate:NAD+ 3-oxidoreductase
   NAD+ + Shikimate <-> 3-Dehydroshikimate + H+ + NADH  (cytosol)
   Genes: WP_001465391.1

16. shikimate kinase, EC 2.7.1.71
   ATP + Shikimate -> ADP + H+ + Shikimate 5-phosphate  (cytosol)
   Genes: 1125636.3.3877_1.peg

17. 3-phosphoshikimate 1-carboxyvinyltransferase, EC 2.5.1.19
   Phosphoenolpyruvate + Shikimate 5-phosphate <-> 5-O-(1-Carboxyvinyl)-3-phosphoshikimate + phosphate  (cytosol)
   Genes: 1125636.3.1301_6.peg

18. chorismate synthase, EC 4.2.3.5
   5-O-(1-Carboxyvinyl)-3-phosphoshikimate -> chorismate + phosphate  (cytosol)
   Genes: 1125636.3.2827_9.peg

19. chorismate mutase, EC 5.4.99.5
   chorismate -> Prephenate  (cytosol)
   Genes: 1125636.3.3086_10_13.peg or 1125636.3.3087_10_23.peg or 1125636.3.679_10.peg

20. L-arogenate aminotransferase
   L-Arogenate + 2-Oxoglutarate <-> L-glutamate + Prephenate  (cytosol)
   Genes: EC2854350_RS18685 or WP_001297164.1

21. Phenylalanine Transaminase, EC 2.6.1.1, 2.6.1.42, 2.6.1.5, 2.6.1.57, 2.6.1.58, 2.6.1.9
   2-Oxoglutarate + L-phenylalanine <-> L-glutamate + keto-phenylpyruvate  (cytosol)
   Genes: 1125636.3.1321_21.peg or 1125636.3.2485_20.peg or 1125636.3.4598_16.peg

22. L-arogenate:2-oxoglutarate aminotransferase, EC 2.6.1.57
   L-Arogenate + Oxaloacetate <-> L-aspartate + Prephenate  (cytosol)
   Genes: 1125636.3.1321_21.peg or 1125636.3.2485_20.peg or 1125636.3.4598_16.peg

23. prephenate dehydratase, EC 4.2.1.51
   H+ + Prephenate -> CO2 + H2O + keto-phenylpyruvate  (cytosol)
   Genes: 1125636.3.3086_10_13.peg

24. L-quinate:NADP+ 3-oxidoreductase
   NADP+ + Quinate <-> 3-Dehydroquinate + H+ + NADPH  (cytosol)
   Genes: WP_001465391.1

25. Quinate:NAD+ 5-oxidoreductase
   NAD+ + Quinate <-> 3-Dehydroquinate + H+ + NADH  (cytosol)
   Genes: WP_001465391.1

26. Melilotate 3-monooxygenase, EC 1.14.13.4
   H+ + Melilotate + NADH + O2 -> 3-(2,3-Dihydroxyphenyl)propanoate + H2O + NAD+  (cytosol)
   Genes: EC2854350_RS03025

27. L-Phenylalanine Carboxy-Lyase, EC 4.1.1.28, 4.1.1.53
   H+ + L-phenylalanine -> CO2 + 2-phenylethanamine  (cytosol)
   Genes: EC2854350_RS23160 or WP_001005579.1

28. Phenylpropanoate Dioxygenase, EC 1.14.12.19
   H+ + NADH + O2 + Phenylpropanoate -> cis-3-(3-carboxyethyl)-3,5-cyclohexadiene-1,2-diol + NAD+  (cytosol)
   Genes: EC2854350_RS15685 or EC2854350_RS15690 or (EC2854350_RS15705 and EC2854350_RS15695)

29. 2,3-dihydroxyphenylpropionate dehydrogenase, EC 1.3.1.87
   cis-3-(3-carboxyethyl)-3,5-cyclohexadiene-1,2-diol + NAD+ -> 3-(2,3-Dihydroxyphenyl)propanoate + H+ + NADH  (cytosol)
   Genes: EC2854350_RS15700

30. Phenylacetaldehyde:NAD+ Oxidoreductase Phenylalanine Metabolism Styrene Degradation, EC 1.2.1.5
   H2O + NAD+ + phenylacetaldehyde -> 2 H+ + NADH + phenylacetate  (cytosol)
   Genes: EC2854350_RS09930

31. Phenylacetate Coenzyme A Ligase, EC 6.2.1.30
   ATP + CoA + phenylacetate -> AMP + phenylacetyl-CoA(4-) + Diphosphate  (cytosol)
   Genes: EC2854350_RS09995

32. predicted multicomponent oxygenase/reductase subunit for phenylacetic acid degradation, EC 1.14.13.149
   H2O + O2 + phenylacetyl-CoA(4-) -> cis-dihydrodiol derivative of phenylacetyl-CoA  (cytosol)

33. Beta-ketoadipyl-CoA thiolase, EC 2.3.1.16
   CoA + cis-dihydrodiol derivative of phenylacetyl-CoA + H2O -> Acetyl-CoA + 3-hydroxyadipyl-CoA  (cytosol)

Subsystem: Phenylalanine metabolism